Microbial metabolism in diverse environments - Stutzerimonas stutzeri RCH2 (part 2 of 2)
KEGG pathway psh01120
Organism: Stutzerimonas stutzeri RCH2 (Prokaryotes > Bacteria > other Gammaproteobacteria > Stutzerimonas)
Genes are placed on KEGG's reference pathway by orthology. The organism may not use every step.

[Further reactions]
  4-Methylcatechol <=> 3-Methyl-cis,cis-hexadienedioate. 4-Methylcatechol + Oxygen <=> 3-Methyl-cis,cis-hexadienedioate (R05299, EC 1.13.11.1). Catalysed by catechol 1,2-dioxygenase: Psest_2692.
  3-Methyl-cis,cis-hexadienedioate <=> 3-Methylmuconolactone (R09229, EC 5.5.1.1). Catalysed by muconate cycloisomerase: Psest_2694.
  L-Glutamate <=> L-Glutamine. 2 L-Glutamate + NADP+ <=> L-Glutamine + 2-Oxoglutarate + NADPH + H+ (R00114, EC 1.4.1.13). Catalysed by glutamate synthase (NADPH) large chain: Psest_3711; glutamate synthase (NADPH) small chain: Psest_3710.
  L-Glutamate <=> 2-Oxoglutarate. L-Glutamate + NAD+ + H2O <=> 2-Oxoglutarate + Ammonia + NADH + H+ (R00243, EC 1.4.1.2). Catalysed by glutamate dehydrogenase: Psest_1944.
  2-Oxoglutarate <=> Succinyl-CoA. 2-Oxoglutarate + CoA + NAD+ <=> Succinyl-CoA + CO2 + NADH + H+ (R08549, EC 1.2.1.105). Catalysed by 2-oxoglutarate dehydrogenase E1 component: Psest_2494; dihydrolipoyl dehydrogenase: Psest_2492; 2-oxoglutarate dehydrogenase E2 component (dihydrolipoamide succinyltransferase): Psest_2493.
  4-Aminobutanoate <=> Succinate semialdehyde. 4-Aminobutanoate + 2-Oxoglutarate <=> Succinate semialdehyde + L-Glutamate (R01648, EC 2.6.1.19). Catalysed by 5-aminovalerate/4-aminobutyrate aminotransferase: Psest_3653.
  L-Glutamate <=> L-Glutamyl-tRNA(Glu). tRNA(Glu) + L-Glutamate + ATP <=> L-Glutamyl-tRNA(Glu) + Diphosphate + AMP (R05578, EC 6.1.1.17). Catalysed by glutamyl-tRNA synthetase: Psest_1297.
  L-Glutamyl-tRNA(Glu) <=> (S)-4-Amino-5-oxopentanoate. L-Glutamyl-tRNA(Glu) + NADPH + H+ <=> (S)-4-Amino-5-oxopentanoate + tRNA(Glu) + NADP+ (R04109, EC 1.2.1.70). Catalysed by glutamyl-tRNA reductase: Psest_1112.
  (S)-4-Amino-5-oxopentanoate <=> 5-Aminolevulinate. 5-Aminolevulinate <=> (S)-4-Amino-5-oxopentanoate (R02272, EC 5.4.3.8). Catalysed by glutamate-1-semialdehyde 2,1-aminomutase: Psest_0535.
  5-Aminolevulinate <=> Porphobilinogen. 2 5-Aminolevulinate <=> Porphobilinogen + 2 H2O (R00036, EC 4.2.1.24). Catalysed by porphobilinogen synthase: Psest_3733.
  Porphobilinogen <=> Hydroxymethylbilane. 4 Porphobilinogen + H2O <=> Hydroxymethylbilane + 4 Ammonia (R00084, EC 2.5.1.61). Catalysed by hydroxymethylbilane synthase: Psest_3748.
  Hydroxymethylbilane <=> Uroporphyrinogen III. Hydroxymethylbilane <=> Uroporphyrinogen III + H2O (R03165, EC 4.2.1.75). Catalysed by uroporphyrinogen-III synthase: Psest_3747.
  Uroporphyrinogen III <=> Precorrin 2. 2 S-Adenosyl-L-methionine + Uroporphyrinogen III <=> 2 S-Adenosyl-L-homocysteine + Precorrin 2 (R03194, EC 2.1.1.107). Catalysed by uroporphyrin-III C-methyltransferase / precorrin-2 dehydrogenase / sirohydrochlorin ferrochelatase: Psest_2037; uroporphyrin-III C-methyltransferase: Psest_0810, Psest_1925; uroporphyrin-III C-methyltransferase: Psest_3746.
  Precorrin 2 <=> Sirohydrochlorin. Precorrin 2 + NAD+ <=> Sirohydrochlorin + NADH + H+ (R03947, EC 1.3.1.76). Catalysed by uroporphyrin-III C-methyltransferase / precorrin-2 dehydrogenase / sirohydrochlorin ferrochelatase: Psest_2037.
  Isocitrate <=> Glyoxylate. Isocitrate <=> Succinate + Glyoxylate (R00479, EC 4.1.3.1). Catalysed by isocitrate/methylisocitrate lyase: Psest_2014.
  3-Phospho-D-glycerate <=> 3-Phosphonooxypyruvate. 3-Phospho-D-glycerate + NAD+ <=> 3-Phosphonooxypyruvate + NADH + H+ (R01513, EC 1.1.1.95). Catalysed by D-3-phosphoglycerate dehydrogenase / 2-oxoglutarate reductase: Psest_3873.
  D-Glyceraldehyde 3-phosphate <=> 3-Phospho-D-glycerate. D-Glyceraldehyde 3-phosphate + NADP+ + H2O <=> 3-Phospho-D-glycerate + NADPH + H+ (R01058, EC 1.2.1.9). Catalysed by glyceraldehyde-3-phosphate dehydrogenase (NADP+): Psest_0855.
  D-Ribose 5-phosphate <=> 5-Phospho-alpha-D-ribose 1-diphosphate. ATP + D-Ribose 5-phosphate <=> AMP + 5-Phospho-alpha-D-ribose 1-diphosphate (R01049, EC 2.7.6.1). Catalysed by ribose-phosphate pyrophosphokinase: Psest_1106, Psest_2222, Psest_3524.
  Glutaconyl-1-CoA <=> Crotonoyl-CoA. Glutaconyl-1-CoA <=> Crotonoyl-CoA + CO2 (R03028, EC 1.3.8.6, 7.2.4.5). Catalysed by carboxybiotin decarboxylase: Psest_2979.
  L-Serine <=> O-Acetyl-L-serine. L-Serine + Acetyl-CoA <=> O-Acetyl-L-serine + CoA (R00586, EC 2.3.1.30). Catalysed by serine O-acetyltransferase: Psest_1249, Psest_1267.
  Hydrogen sulfide + O-Acetyl-L-serine <=> Acetate + L-Cysteine. O-Acetyl-L-serine + Hydrogen sulfide <=> L-Cysteine + Acetate (R00897, EC 2.5.1.47). Catalysed by cysteine synthase: Psest_1855.
  L-Serine <=> 5,10-Methylenetetrahydromethanopterin. L-Serine + 5,6,7,8-Tetrahydromethanopterin <=> 5,10-Methylenetetrahydromethanopterin + Glycine + H2O (R09099, EC 2.1.2.1). Catalysed by glycine hydroxymethyltransferase: Psest_3404.
  2-Phospho-D-glycerate <=> 3-Phospho-D-glycerate (R01518, EC 5.4.2.12). Catalysed by 2,3-bisphosphoglycerate-independent phosphoglycerate mutase: Psest_0162.
  alpha-D-Glucose 6-phosphate <=> beta-D-Fructose 6-phosphate (R02740, EC 5.3.1.9). Catalysed by glucose-6-phosphate isomerase: Psest_0993.
  Toluate <=> cis-1,2-Dihydroxy-4-methylcyclohexa-3,5-diene-1-carboxylate. Toluate + Oxygen + NADPH + H+ <=> cis-1,2-Dihydroxy-4-methylcyclohexa-3,5-diene-1-carboxylate + NADP+ (R05291, EC 1.14.12.-). Catalysed by benzoate/toluate 1,2-dioxygenase subunit alpha: Psest_2699; benzoate/toluate 1,2-dioxygenase subunit beta: Psest_2698; benzoate/toluate 1,2-dioxygenase reductase component: Psest_2697.
  cis-1,2-Dihydroxy-4-methylcyclohexa-3,5-diene-1-carboxylate <=> 4-Methylcatechol. cis-1,2-Dihydroxy-4-methylcyclohexa-3,5-diene-1-carboxylate + NADP+ <=> 4-Methylcatechol + CO2 + NADPH + H+ (R05293, EC 1.3.1.67). Catalysed by dihydroxycyclohexadiene carboxylate dehydrogenase: Psest_2696.
  Homogentisate <=> 4-Maleylacetoacetate. Homogentisate + Oxygen <=> 4-Maleylacetoacetate (R02519, EC 1.13.11.5). Catalysed by homogentisate 1,2-dioxygenase: Psest_3513.
  4-Maleylacetoacetate <=> 4-Fumarylacetoacetate (R03181, EC 5.2.1.2). Catalysed by maleylacetoacetate isomerase: Psest_3511.
  4-Hydroxybenzoate <=> Phenol. 4-Hydroxybenzoate <=> Phenol + CO2 (R01238, EC 4.1.1.61). Catalysed by flavin prenyltransferase: Psest_0674.
  Formate <=> CO2. Formate + NAD+ <=> H+ + CO2 + NADH (R00519, EC 1.17.1.9). Catalysed by formate dehydrogenase major subunit: Psest_2151, Psest_4104; formate dehydrogenase iron-sulfur subunit: Psest_2152, Psest_4105; formate dehydrogenase subunit gamma: Psest_2153, Psest_4106.
  Formate <=> CO2. Formate + Coenzyme F420 <=> CO2 + Reduced coenzyme F420 (R10797, EC 1.17.98.3). Catalysed by formate dehydrogenase (coenzyme F420) alpha subunit: Psest_3905.
  4-Hydroxybenzoate <=> 4-Hydroxybenzoyl-CoA. 4-Hydroxybenzoyl-CoA + H2O <=> 4-Hydroxybenzoate + CoA (R01301, EC 3.1.2.23). Catalysed by 4-hydroxybenzoyl-CoA thioesterase: Psest_1498.
  Benzoate <=> (1R,6S)-1,6-Dihydroxycyclohexa-2,4-diene-1-carboxylate. Benzoate + NADPH + H+ + Oxygen <=> (1R,6S)-1,6-Dihydroxycyclohexa-2,4-diene-1-carboxylate + NADP+ (R05622, EC 1.14.12.10). Catalysed by benzoate/toluate 1,2-dioxygenase subunit alpha: Psest_2699; benzoate/toluate 1,2-dioxygenase subunit beta: Psest_2698; benzoate/toluate 1,2-dioxygenase reductase component: Psest_2697.
  Formaldehyde <=> Formate. Formaldehyde + NAD+ + H2O <=> Formate + NADH + H+ (R00604, EC 1.2.1.46). Catalysed by glutathione-independent formaldehyde dehydrogenase: Psest_0895.
  S-(Hydroxymethyl)glutathione <=> S-Formylglutathione. S-(Hydroxymethyl)glutathione + NAD+ <=> S-Formylglutathione + NADH + H+ (R06983, EC 1.1.1.284). Catalysed by S-(hydroxymethyl)glutathione dehydrogenase / alcohol dehydrogenase: Psest_0890, Psest_2816.
  S-Formylglutathione <=> Formate. S-Formylglutathione + H2O <=> Formate + Glutathione (R00527, EC 3.1.2.12). Catalysed by S-formylglutathione hydrolase: Psest_2815.
  Coenzyme F420 <=> Reduced coenzyme F420. Coenzyme F420 + Hydrogen <=> Reduced coenzyme F420 (R03025, EC 1.12.98.1). Catalysed by coenzyme F420 hydrogenase subunit beta: Psest_1834.
  D-Gluconic acid <=> 6-Phospho-D-gluconate. ATP + D-Gluconic acid <=> ADP + 6-Phospho-D-gluconate (R01737, EC 2.7.1.12). Catalysed by gluconokinase: Psest_2123.
  L-Aspartate 4-semialdehyde <=> (2S,4S)-4-Hydroxy-2,3,4,5-tetrahydrodipicolinate. L-Aspartate 4-semialdehyde + Pyruvate <=> (2S,4S)-4-Hydroxy-2,3,4,5-tetrahydrodipicolinate + H2O (R10147, EC 4.3.3.7). Catalysed by 4-hydroxy-tetrahydrodipicolinate synthase: Psest_1515.
  L-2,4-Diaminobutanoate <=> 1,3-Diaminopropane. L-2,4-Diaminobutanoate <=> 1,3-Diaminopropane + CO2 (R07650, EC 4.1.1.86). Catalysed by L-2,4-diaminobutyrate decarboxylase: Psest_0649.
  Ectoine <=> 5-Hydroxyectoine. Ectoine + 2-Oxoglutarate + Oxygen <=> 5-Hydroxyectoine + Succinate + CO2 (R08050, EC 1.14.11.55). Catalysed by ectoine hydroxylase: Psest_4093.
  3-Hydroxypimeloyl-CoA <=> 3-Oxopimeloyl-CoA. 3-Hydroxypimeloyl-CoA + NAD+ <=> 3-Oxopimeloyl-CoA + NADH + H+ (R05305, EC 1.1.1.35). Catalysed by 3-hydroxyacyl-CoA dehydrogenase / enoyl-CoA hydratase / 3-hydroxybutyryl-CoA epimerase / enoyl-CoA isomerase: Psest_2654; 3-hydroxyacyl-CoA dehydrogenase: Psest_4235.
  3-Oxopimeloyl-CoA <=> Glutaryl-CoA. 3-Oxopimeloyl-CoA + CoA <=> Glutaryl-CoA + Acetyl-CoA (R05586, EC 2.3.1.16). Catalysed by acetyl-CoA acyltransferase: Psest_1829, Psest_2653.
  Xanthine <=> Urate. Xanthine + NAD+ + H2O <=> Urate + NADH + H+ (R02103, EC 1.17.1.4). Catalysed by xanthine dehydrogenase YagR molybdenum-binding subunit: Psest_3444; xanthine dehydrogenase YagS FAD-binding subunit: Psest_3445; xanthine dehydrogenase small subunit: Psest_1211; xanthine dehydrogenase large subunit: Psest_1210; xanthine dehydrogenase YagT iron-sulfur-binding subunit: Psest_3446.
  5-Hydroxyisourate <=> 5-Hydroxy-2-oxo-4-ureido-2,5-dihydro-1H-imidazole-5-carboxylate. 5-Hydroxyisourate + H2O <=> 5-Hydroxy-2-oxo-4-ureido-2,5-dihydro-1H-imidazole-5-carboxylate (R06601, EC 3.5.2.17). Catalysed by 5-hydroxyisourate hydrolase: Psest_1183, Psest_1201.
  (S)-Allantoin <=> Allantoate. (S)-Allantoin + H2O <=> Allantoate (R02425, EC 3.5.2.5). Catalysed by allantoinase: Psest_1200.
  Allantoate <=> (S)-Ureidoglycolate + Urea. Allantoate + H2O <=> (S)-Ureidoglycolate + Urea (R02422, EC 3.5.3.4). Catalysed by allantoicase: Psest_1198.
  Urea <=> HCO3- + Ammonia. Urea + 2 H2O <=> HCO3- + 2 Ammonia (R13420, EC 3.5.1.5). Catalysed by urease subunit alpha: Psest_0557; urease subunit beta: Psest_0558; urease subunit gamma: Psest_0560.
  Ammonia <=> L-Glutamine. ATP + L-Glutamate + Ammonia <=> ADP + Orthophosphate + L-Glutamine (R00253, EC 6.3.1.2). Catalysed by glutamine synthetase: Psest_2367, Psest_3928, Psest_4286, Psest_4288.
  (S)-Ureidoglycine <=> (S)-Ureidoglycolate. (S)-Ureidoglycine + H2O <=> (S)-Ureidoglycolate + Ammonia (R05554, EC 3.5.3.26). Catalysed by (S)-ureidoglycine aminohydrolase: Psest_1348.
  Acrylic acid <=> Propenoyl-CoA. Acetyl-CoA + Acrylic acid <=> Acetate + Propenoyl-CoA (R05509, EC 2.8.3.12). Catalysed by glutaconate CoA-transferase, subunit A: Psest_3072; glutaconate CoA-transferase, subunit B: Psest_3071.
  3'-Phosphoadenylyl sulfate <=> Adenylyl sulfate. 3'-Phosphoadenylyl sulfate + H2O <=> Adenylyl sulfate + Orthophosphate (R00508, EC 3.1.3.7). Catalysed by 3'(2'), 5'-bisphosphate nucleotidase: Psest_3960.
  O-Succinyl-L-homoserine + Hydrogen sulfide <=> L-Homocysteine + Succinate (R01288, EC 2.5.1.-). Catalysed by O-succinylhomoserine sulfhydrylase: Psest_2578.
  Hydrogen sulfide <=> Sulfite. Sulfite + 3 NADH + 3 H+ <=> Hydrogen sulfide + 3 NAD+ + 3 H2O (R10146). Catalysed by anaerobic sulfite reductase subunit B: Psest_3903.
  Hydrogen sulfide <=> Polysulfide. n Hydrogen sulfide + n Quinone <=> Polysulfide + n Hydroquinone (R10152, EC 1.8.5.4). Catalysed by sulfide:quinone oxidoreductase: Psest_1788.
  Thiosulfate <=> Sulfite. Thiosulfate + Cyanide ion <=> Sulfite + Thiocyanate (R01931, EC 2.8.1.1). Catalysed by thiosulfate/3-mercaptopyruvate sulfurtransferase: Psest_0494, Psest_2996; thiosulfate sulfurtransferase: Psest_0944, Psest_3671, Psest_4026; thiosulfate sulfurtransferase: Psest_2726.
  Carbamoyl phosphate <=> Ammonia + CO2. ATP + Ammonia + HCO3- <=> ADP + Carbamoyl phosphate + H2O (R00150, EC 2.7.2.2). Catalysed by carbamate kinase: Psest_0270.
  D-Glucose 1-phosphate <=> UDP-glucose. UTP + D-Glucose 1-phosphate <=> Diphosphate + UDP-glucose (R00289, EC 2.7.7.9). Catalysed by UTP--glucose-1-phosphate uridylyltransferase: Psest_2232.
  O-Phospho-L-serine <=> L-Serine. O-Phospho-L-serine + H2O <=> L-Serine + Orthophosphate (R00582, EC 3.1.3.3). Catalysed by phosphoserine phosphatase: Psest_0489; phosphoserine / homoserine phosphotransferase: Psest_2327.
  (R)-Lactate <=> Pyruvate. (R)-Lactate + NAD+ <=> Pyruvate + NADH + H+ (R00704, EC 1.1.1.28). Catalysed by D-lactate dehydrogenase: Psest_4064.
  Ethanol <=> Acetaldehyde. Ethanol + NADP+ <=> Acetaldehyde + NADPH + H+ (R00746, EC 1.1.1.2). Catalysed by alcohol dehydrogenase (NADP+): Psest_1276.
  Ethanol <=> Acetaldehyde. Ethanol + NAD+ <=> Acetaldehyde + NADH + H+ (R00754, EC 1.1.1.1). Catalysed by S-(hydroxymethyl)glutathione dehydrogenase / alcohol dehydrogenase: Psest_0890, Psest_2816; alcohol dehydrogenase, propanol-preferring: Psest_4317; alcohol dehydrogenase: Psest_0672.
  D-Fructose 1-phosphate <=> Glycerone phosphate. D-Fructose 1-phosphate <=> Glycerone phosphate + D-Glyceraldehyde (R02568, EC 4.1.2.13). Catalysed by fructose-bisphosphate aldolase, class II: Psest_0333.
  alpha-D-Glucose <=> beta-D-Glucose (R01602, EC 5.1.3.3). Catalysed by aldose 1-epimerase: Psest_0379.
  beta-D-Glucose <=> D-Glucono-1,5-lactone. beta-D-Glucose + NAD+ <=> D-Glucono-1,5-lactone + NADH + H+ (R01520, EC 1.1.1.47). Catalysed by glucose 1-dehydrogenase: Psest_0357.
  D-Glucono-1,5-lactone <=> D-Gluconic acid. D-Glucono-1,5-lactone + H2O <=> D-Gluconic acid (R01519, EC 3.1.1.17). Catalysed by gluconolactonase: Psest_2755.
  beta-D-Glucose <=> D-Glucono-1,5-lactone. beta-D-Glucose + NADP+ <=> D-Glucono-1,5-lactone + NADPH + H+ (R01521, EC 1.1.1.47). Catalysed by glucose 1-dehydrogenase: Psest_0357.
  beta-D-Glucose <=> beta-D-Glucose 6-phosphate. ATP + beta-D-Glucose <=> ADP + beta-D-Glucose 6-phosphate (R01600, EC 2.7.1.2). Catalysed by glucokinase: Psest_0850, Psest_1893.
  alpha-D-Glucose <=> alpha-D-Glucose 6-phosphate. ATP + alpha-D-Glucose <=> ADP + alpha-D-Glucose 6-phosphate (R01786, EC 2.7.1.2). Catalysed by glucokinase: Psest_0850, Psest_1893.
  D-Glucose 1-phosphate <=> alpha-D-Glucose 6-phosphate (R00959, EC 5.4.2.2). Catalysed by phosphoglucomutase: Psest_0039; phosphomannomutase / phosphoglucomutase: Psest_3806.
  Butanoyl-CoA <=> Crotonoyl-CoA. Butanoyl-CoA + FAD <=> FADH2 + Crotonoyl-CoA (R01175, EC 1.3.8.1). Catalysed by butyryl-CoA dehydrogenase: Psest_2445.
  Pyridoxamine <=> Pyridoxal. Pyridoxamine + H2O + Oxygen <=> Pyridoxal + Ammonia + Hydrogen peroxide (R01710, EC 1.4.3.5). Catalysed by pyridoxamine 5'-phosphate oxidase: Psest_2854.
  Pyridoxine <=> Pyridoxal. Pyridoxine + Oxygen <=> Pyridoxal + Hydrogen peroxide (R01711, EC 1.4.3.5). Catalysed by pyridoxamine 5'-phosphate oxidase: Psest_2854.
  L-Homoserine <=> O-Phospho-L-homoserine. ATP + L-Homoserine <=> ADP + O-Phospho-L-homoserine (R01771, EC 2.7.1.39). Catalysed by phosphoserine / homoserine phosphotransferase: Psest_2327; homoserine kinase type II: Psest_4221.
  O-Phospho-L-homoserine <=> L-Threonine. O-Phospho-L-homoserine + H2O <=> L-Threonine + Orthophosphate (R01466, EC 4.2.3.1). Catalysed by threonine synthase: Psest_3125.
  L-Threonine <=> Glycine. L-Threonine <=> Glycine + Acetaldehyde (R00751, EC 4.1.2.48). Catalysed by threonine aldolase: Psest_2990.
  L-Homoserine <=> L-Aspartate 4-semialdehyde. L-Homoserine + NAD+ <=> L-Aspartate 4-semialdehyde + NADH + H+ (R01773, EC 1.1.1.3). Catalysed by homoserine dehydrogenase: Psest_3126.
  L-Homoserine <=> L-Aspartate 4-semialdehyde. L-Homoserine + NADP+ <=> L-Aspartate 4-semialdehyde + NADPH + H+ (R01775, EC 1.1.1.3). Catalysed by homoserine dehydrogenase: Psest_3126.
  L-Homoserine <=> O-Succinyl-L-homoserine. Succinyl-CoA + L-Homoserine <=> CoA + O-Succinyl-L-homoserine (R01777, EC 2.3.1.46). Catalysed by homoserine O-acetyltransferase/O-succinyltransferase: Psest_0280, Psest_2366.
  Androsta-1,4-diene-3,17-dione <=> 9alpha-Hydroxyandrosta-1,4-diene-3,17-dione. Androsta-1,4-diene-3,17-dione + 2 Reduced ferredoxin + 2 H+ + Oxygen <=> 9alpha-Hydroxyandrosta-1,4-diene-3,17-dione + 2 Oxidized ferredoxin + H2O (R09860, EC 1.14.15.30). Catalysed by 3-ketosteroid 9alpha-monooxygenase subunit B: Psest_3453.
  epsilon-Caprolactone <=> 6-Hydroxyhexanoic acid. epsilon-Caprolactone + H2O <=> 6-Hydroxyhexanoic acid (R03751, EC 3.1.1.17). Catalysed by gluconolactonase: Psest_2755.
  N-Succinyl-LL-2,6-diaminoheptanedioate <=> LL-2,6-Diaminoheptanedioate. N-Succinyl-LL-2,6-diaminoheptanedioate + H2O <=> Succinate + LL-2,6-Diaminoheptanedioate (R02734, EC 3.5.1.18). Catalysed by succinyl-diaminopimelate desuccinylase: Psest_1618.
  LL-2,6-Diaminoheptanedioate <=> meso-2,6-Diaminoheptanedioate (R02735, EC 5.1.1.7). Catalysed by diaminopimelate epimerase: Psest_3765.
  meso-2,6-Diaminoheptanedioate <=> L-Lysine. meso-2,6-Diaminoheptanedioate <=> L-Lysine + CO2 (R00451, EC 4.1.1.20). Catalysed by diaminopimelate decarboxylase: Psest_3764.
  D-Fructose <=> D-Fructose 1-phosphate. Protein N(pi)-phospho-L-histidine + D-Fructose <=> Protein histidine + D-Fructose 1-phosphate (R03232, EC 2.7.1.202). Catalysed by fructose PTS system EIIBC or EIIC component: Psest_3353.
  2-Carboxy-2,5-dihydro-5-oxofuran-2-acetate <=> 2-Oxo-2,3-dihydrofuran-5-acetate. 2-Carboxy-2,5-dihydro-5-oxofuran-2-acetate <=> 2-Oxo-2,3-dihydrofuran-5-acetate + CO2 (R03470, EC 4.1.1.44). Catalysed by 4-carboxymuconolactone decarboxylase: Psest_1394.
  3-Hydroxy-3-(4-methylpent-3-en-1-yl)glutaryl-CoA <=> 7-Methyl-3-oxo-6-octenoyl-CoA. 3-Hydroxy-3-(4-methylpent-3-en-1-yl)glutaryl-CoA <=> 7-Methyl-3-oxo-6-octenoyl-CoA + Acetate (R08090, EC 4.1.3.4). Catalysed by hydroxymethylglutaryl-CoA lyase: Psest_1079, Psest_2661.
  7-Methyl-3-oxo-6-octenoyl-CoA <=> 5-Methylhex-4-enoyl-CoA + Acetyl-CoA. 7-Methyl-3-oxo-6-octenoyl-CoA + CoA <=> 5-Methylhex-4-enoyl-CoA + Acetyl-CoA (R08091, EC 2.3.1.16). Catalysed by acetyl-CoA acyltransferase: Psest_1829, Psest_2653.
  (2E)-5-Methylhexa-2,4-dienoyl-CoA <=> 3-Hydroxy-5-methylhex-4-enoyl-CoA. (2E)-5-Methylhexa-2,4-dienoyl-CoA + H2O <=> 3-Hydroxy-5-methylhex-4-enoyl-CoA (R08093, EC 4.2.1.17). Catalysed by enoyl-CoA hydratase: Psest_2437; 3-hydroxyacyl-CoA dehydrogenase / enoyl-CoA hydratase / 3-hydroxybutyryl-CoA epimerase / enoyl-CoA isomerase: Psest_2654.
  3-Hydroxy-5-methylhex-4-enoyl-CoA <=> 5-Methyl-3-oxo-4-hexenoyl-CoA. 3-Hydroxy-5-methylhex-4-enoyl-CoA + NAD+ <=> 5-Methyl-3-oxo-4-hexenoyl-CoA + NADH + H+ (R08094, EC 1.1.1.35). Catalysed by 3-hydroxyacyl-CoA dehydrogenase / enoyl-CoA hydratase / 3-hydroxybutyryl-CoA epimerase / enoyl-CoA isomerase: Psest_2654.
  5-Methyl-3-oxo-4-hexenoyl-CoA <=> 3-Methylcrotonyl-CoA. 5-Methyl-3-oxo-4-hexenoyl-CoA + CoA <=> 3-Methylcrotonyl-CoA + Acetyl-CoA (R08095, EC 2.3.1.16). Catalysed by acetyl-CoA acyltransferase: Psest_1829, Psest_2653.
  O-Phospho-L-serine <=> 3-Phosphonooxypyruvate. O-Phospho-L-serine + 2-Oxoglutarate <=> 3-Phosphonooxypyruvate + L-Glutamate (R04173, EC 2.6.1.52). Catalysed by phosphoserine aminotransferase: Psest_1983, Psest_2281.
  2,3,4,5-Tetrahydrodipicolinate <=> (2S,4S)-4-Hydroxy-2,3,4,5-tetrahydrodipicolinate. 2,3,4,5-Tetrahydrodipicolinate + NAD+ + H2O <=> (2S,4S)-4-Hydroxy-2,3,4,5-tetrahydrodipicolinate + NADH + H+ (R04198, EC 1.17.1.8). Catalysed by 4-hydroxy-tetrahydrodipicolinate reductase: Psest_0966.
  2,3,4,5-Tetrahydrodipicolinate <=> (2S,4S)-4-Hydroxy-2,3,4,5-tetrahydrodipicolinate. 2,3,4,5-Tetrahydrodipicolinate + NADP+ + H2O <=> (2S,4S)-4-Hydroxy-2,3,4,5-tetrahydrodipicolinate + NADPH + H+ (R04199, EC 1.17.1.8). Catalysed by 4-hydroxy-tetrahydrodipicolinate reductase: Psest_0966.
  3-Chloro-cis,cis-muconate <=> Protoanemonin. 3-Chloro-cis,cis-muconate <=> Protoanemonin + Hydrochloric acid + CO2 (R05390, EC 5.5.1.1). Catalysed by muconate cycloisomerase: Psest_2694.
  2,3,4,5-Tetrahydrodipicolinate <=> N-Succinyl-2-L-amino-6-oxoheptanedioate. Succinyl-CoA + 2,3,4,5-Tetrahydrodipicolinate + H2O <=> CoA + N-Succinyl-2-L-amino-6-oxoheptanedioate (R04365, EC 2.3.1.117). Catalysed by 2,3,4,5-tetrahydropyridine-2,6-dicarboxylate N-succinyltransferase: Psest_1465.
  N-Succinyl-LL-2,6-diaminoheptanedioate <=> N-Succinyl-2-L-amino-6-oxoheptanedioate. N-Succinyl-LL-2,6-diaminoheptanedioate + 2-Oxoglutarate <=> N-Succinyl-2-L-amino-6-oxoheptanedioate + L-Glutamate (R04475, EC 2.6.1.17). Catalysed by N-succinyldiaminopimelate aminotransferase: Psest_1470.
  Ethanol <=> Acetaldehyde. Ethanol + 2 Ferricytochrome c <=> 2 Ferrocytochrome c + Acetaldehyde + 2 H+ (R05198, EC 1.1.2.8). Catalysed by alcohol dehydrogenase (cytochrome c): Psest_2054, Psest_2060.
  2-Chloroethanol <=> Chloroacetaldehyde. 2-Chloroethanol + 2 Ferricytochrome c <=> Chloroacetaldehyde + 2 Ferrocytochrome c + 2 H+ (R05285, EC 1.1.2.8). Catalysed by alcohol dehydrogenase (cytochrome c): Psest_2054, Psest_2060.
  Chloroacetaldehyde <=> Chloroacetic acid. Chloroacetaldehyde + NAD+ + H2O <=> Chloroacetic acid + NADH + H+ (R05286, EC 1.2.1.3). Catalysed by aldehyde dehydrogenase (NAD+): Psest_0905.
  4-Methylmuconolactone <=> 3-Methyl-cis,cis-hexadienedioate (R05300, EC 5.5.1.1). Catalysed by muconate cycloisomerase: Psest_2694.
  trans-3-Chloro-2-propene-1-ol <=> trans-3-Chloroallyl aldehyde. trans-3-Chloro-2-propene-1-ol + NAD+ <=> trans-3-Chloroallyl aldehyde + NADH + H+ (R05233, EC 1.1.1.1). Catalysed by S-(hydroxymethyl)glutathione dehydrogenase / alcohol dehydrogenase: Psest_0890, Psest_2816; alcohol dehydrogenase, propanol-preferring: Psest_4317; alcohol dehydrogenase: Psest_0672.
  trans-3-Chloroallyl aldehyde <=> trans-3-Chloroacrylic acid. trans-3-Chloroallyl aldehyde + H2O <=> trans-3-Chloroacrylic acid + 2 H+ (R05237, EC 1.2.1.3). Catalysed by aldehyde dehydrogenase (NAD+): Psest_0905.
  cis-3-Chloro-2-propene-1-ol <=> cis-3-Chloroallyl aldehyde. cis-3-Chloro-2-propene-1-ol + NAD+ <=> cis-3-Chloroallyl aldehyde + NADH + H+ (R05234, EC 1.1.1.1). Catalysed by S-(hydroxymethyl)glutathione dehydrogenase / alcohol dehydrogenase: Psest_0890, Psest_2816; alcohol dehydrogenase, propanol-preferring: Psest_4317; alcohol dehydrogenase: Psest_0672.
  cis-3-Chloroallyl aldehyde <=> cis-3-Chloroacrylic acid. cis-3-Chloroallyl aldehyde + H2O <=> cis-3-Chloroacrylic acid + 2 H+ (R05238, EC 1.2.1.3). Catalysed by aldehyde dehydrogenase (NAD+): Psest_0905.
  Benzoylacetyl-CoA <=> Benzoyl-CoA. Benzoylacetyl-CoA + CoA <=> Benzoyl-CoA + Acetyl-CoA (R05506, EC 2.3.1.16). Catalysed by acetyl-CoA acyltransferase: Psest_1829, Psest_2653.
  4-Chlorocatechol <=> 3-Chloro-cis,cis-muconate. 4-Chlorocatechol + Oxygen <=> 3-Chloro-cis,cis-muconate (R04258, EC 1.13.11.1). Catalysed by catechol 1,2-dioxygenase: Psest_2692.
  Urea-1-carboxylate <=> CO2. Urea-1-carboxylate + H2O <=> 2 CO2 + 2 Ammonia (R00005, EC 3.5.1.54). Catalysed by allophanate hydrolase: Psest_2352.
  Biuret <=> Urea-1-carboxylate. Biuret + H2O <=> Urea-1-carboxylate + Ammonia (R05563, EC 3.5.1.84). Catalysed by biuret amidohydrolase: Psest_2361.
  1-Hydroxymethylnaphthalene <=> 1-Naphthaldehyde. 1-Hydroxymethylnaphthalene + NAD+ <=> 1-Naphthaldehyde + NADH + H+ (R06917, EC 1.1.1.1). Catalysed by S-(hydroxymethyl)glutathione dehydrogenase / alcohol dehydrogenase: Psest_0890, Psest_2816; alcohol dehydrogenase, propanol-preferring: Psest_4317; alcohol dehydrogenase: Psest_0672.
  (2-Naphthyl)methanol <=> 2-Naphthaldehyde. (2-Naphthyl)methanol + NAD+ <=> 2-Naphthaldehyde + NADH + H+ (R06927, EC 1.1.1.1). Catalysed by S-(hydroxymethyl)glutathione dehydrogenase / alcohol dehydrogenase: Psest_0890, Psest_2816; alcohol dehydrogenase, propanol-preferring: Psest_4317; alcohol dehydrogenase: Psest_0672.
  Trinitrotoluene <=> 4-Hydroxylamino-2,6-dinitrotoluene. Trinitrotoluene + 2 NADPH + 2 H+ <=> 4-Hydroxylamino-2,6-dinitrotoluene + 2 NADP+ + H2O (R08014, EC 1.-.-.-). Catalysed by nitroreductase / dihydropteridine reductase: Psest_0930; N-ethylmaleimide reductase: Psest_0753, Psest_0904.
  Trinitrotoluene <=> 4-Hydroxylamino-2,6-dinitrotoluene. Trinitrotoluene + 2 NADH + 2 H+ <=> 4-Hydroxylamino-2,6-dinitrotoluene + 2 NAD+ + H2O (R08017, EC 1.-.-.-). Catalysed by nitroreductase / dihydropteridine reductase: Psest_0930; N-ethylmaleimide reductase: Psest_0753, Psest_0904.
  Trinitrotoluene <=> 2-Hydroxylamino-4,6-dinitrotoluene. Trinitrotoluene + 2 NADH + 2 H+ <=> 2-Hydroxylamino-4,6-dinitrotoluene + 2 NAD+ + H2O (R08042, EC 1.-.-.-). Catalysed by nitroreductase / dihydropteridine reductase: Psest_0930; N-ethylmaleimide reductase: Psest_0753, Psest_0904.
  2-Fluorobenzoate <=> 2-Fluorocyclohexadiene-cis,cis-1,2-diol-1-carboxylate. 2-Fluorobenzoate + NADH + H+ + Oxygen <=> 2-Fluorocyclohexadiene-cis,cis-1,2-diol-1-carboxylate + NAD+ (R08100, EC 1.14.12.10). Catalysed by benzoate/toluate 1,2-dioxygenase subunit alpha: Psest_2699; benzoate/toluate 1,2-dioxygenase subunit beta: Psest_2698; benzoate/toluate 1,2-dioxygenase reductase component: Psest_2697.
  2-Fluorobenzoate <=> 6-Fluorocyclohexadiene-cis,cis-1,2-diol-1-carboxylate. 2-Fluorobenzoate + NADH + H+ + Oxygen <=> 6-Fluorocyclohexadiene-cis,cis-1,2-diol-1-carboxylate + NAD+ (R08101, EC 1.14.12.10). Catalysed by benzoate/toluate 1,2-dioxygenase subunit alpha: Psest_2699; benzoate/toluate 1,2-dioxygenase subunit beta: Psest_2698; benzoate/toluate 1,2-dioxygenase reductase component: Psest_2697.
  3-Fluorocatechol <=> 2-Fluoro-cis,cis-muconate. 3-Fluorocatechol + Oxygen <=> 2-Fluoro-cis,cis-muconate (R08114, EC 1.13.11.1). Catalysed by catechol 1,2-dioxygenase: Psest_2692.
  4-Fluorocatechol <=> 3-Fluoro-cis,cis-muconate. 4-Fluorocatechol + Oxygen <=> 3-Fluoro-cis,cis-muconate (R08115, EC 1.13.11.1). Catalysed by catechol 1,2-dioxygenase: Psest_2692.
  3-Fluoro-cis,cis-muconate <=> 4-Fluoromuconolactone (R08116, EC 5.5.1.1). Catalysed by muconate cycloisomerase: Psest_2694.
  3-Fluorobenzoate <=> 3-Fluorocyclohexadiene-cis,cis-1,2-diol-1-carboxylate. 3-Fluorobenzoate + NADH + Oxygen + H+ <=> 3-Fluorocyclohexadiene-cis,cis-1,2-diol-1-carboxylate + NAD+ (R08108, EC 1.14.12.10). Catalysed by benzoate/toluate 1,2-dioxygenase subunit alpha: Psest_2699; benzoate/toluate 1,2-dioxygenase subunit beta: Psest_2698; benzoate/toluate 1,2-dioxygenase reductase component: Psest_2697.
  3-Fluorocyclohexadiene-cis,cis-1,2-diol-1-carboxylate <=> 3-Fluorocatechol. 3-Fluorocyclohexadiene-cis,cis-1,2-diol-1-carboxylate + NAD+ <=> 3-Fluorocatechol + NADH + CO2 + H+ (R08111, EC 1.3.1.25). Catalysed by dihydroxycyclohexadiene carboxylate dehydrogenase: Psest_2696.
  3-Fluorobenzoate <=> 5-Fluorocyclohexadiene-cis,cis-1,2-diol-1-carboxylate. 3-Fluorobenzoate + NADH + H+ + Oxygen <=> 5-Fluorocyclohexadiene-cis,cis-1,2-diol-1-carboxylate + NAD+ (R08109, EC 1.14.12.10). Catalysed by benzoate/toluate 1,2-dioxygenase subunit alpha: Psest_2699; benzoate/toluate 1,2-dioxygenase subunit beta: Psest_2698; benzoate/toluate 1,2-dioxygenase reductase component: Psest_2697.
  5-Fluorocyclohexadiene-cis,cis-1,2-diol-1-carboxylate <=> 4-Fluorocatechol. 5-Fluorocyclohexadiene-cis,cis-1,2-diol-1-carboxylate + NAD+ <=> 4-Fluorocatechol + NADH + CO2 + H+ (R08112, EC 1.3.1.25). Catalysed by dihydroxycyclohexadiene carboxylate dehydrogenase: Psest_2696.
  4-Fluorobenzoate <=> 4-Fluorocyclohexadiene-cis,cis-1,2-diol-1-carboxylate. 4-Fluorobenzoate + NADH + H+ + Oxygen <=> 4-Fluorocyclohexadiene-cis,cis-1,2-diol-1-carboxylate + NAD+ (R08110, EC 1.14.12.10). Catalysed by benzoate/toluate 1,2-dioxygenase subunit alpha: Psest_2699; benzoate/toluate 1,2-dioxygenase subunit beta: Psest_2698; benzoate/toluate 1,2-dioxygenase reductase component: Psest_2697.
  4-Fluorocyclohexadiene-cis,cis-1,2-diol-1-carboxylate <=> 4-Fluorocatechol. 4-Fluorocyclohexadiene-cis,cis-1,2-diol-1-carboxylate + NAD+ <=> 4-Fluorocatechol + NADH + CO2 + H+ (R08113, EC 1.3.1.25). Catalysed by dihydroxycyclohexadiene carboxylate dehydrogenase: Psest_2696.
  L-Fucose <=> L-Fucono-1,5-lactone. L-Fucose + NAD+ <=> L-Fucono-1,5-lactone + NADH + H+ (R08926, EC 1.1.1.122). Catalysed by D-threo-aldose 1-dehydrogenase: Psest_2353.
  Tetrachlorocatechol <=> Tetrachloro-cis,cis-muconate. Tetrachlorocatechol + Oxygen <=> Tetrachloro-cis,cis-muconate (R09134, EC 1.13.11.1). Catalysed by catechol 1,2-dioxygenase: Psest_2692.
  Methanesulfonic acid <=> Sulfite. Methanesulfonic acid + Reduced FMN + Oxygen <=> FMN + Sulfite + H2O + Formaldehyde (R10206, EC 1.14.14.34, 1.14.14.5). Catalysed by FMN reductase: Psest_4056; alkanesulfonate monooxygenase: Psest_4054.
  3,24-Dioxocholest-4-en-26-oyl-CoA <=> 3-Oxochol-4-en-24-oyl-CoA. 3,24-Dioxocholest-4-en-26-oyl-CoA + CoA <=> 3-Oxochol-4-en-24-oyl-CoA + Propanoyl-CoA (R13467, EC 2.3.1.16). Catalysed by acetyl-CoA acyltransferase: Psest_1829, Psest_2653.
  3,22-Dioxochol-4-en-24-oyl-CoA <=> 3-Oxopregnene-20-carboxyl-CoA. 3,22-Dioxochol-4-en-24-oyl-CoA + CoA <=> 3-Oxopregnene-20-carboxyl-CoA + Acetyl-CoA (R13471, EC 2.3.1.16). Catalysed by acetyl-CoA acyltransferase: Psest_1829, Psest_2653.
  3-[(3aS,4S,5R,7aS)-5-Hydroxy-7a-methyl-1-oxooctahydro-1H-inden-4-yl]-3-oxopropanoyl-CoA <=> (3aS,4S,5R,7aS)-5-Hydroxy-7a-methyl-1-oxooctahydro-1H-indene-4-carboxyl-CoA + Acetyl-CoA. 3-[(3aS,4S,5R,7aS)-5-Hydroxy-7a-methyl-1-oxooctahydro-1H-inden-4-yl]-3-oxopropanoyl-CoA + CoA <=> (3aS,4S,5R,7aS)-5-Hydroxy-7a-methyl-1-oxooctahydro-1H-indene-4-carboxyl-CoA + Acetyl-CoA (R13479, EC 2.3.1.16). Catalysed by acetyl-CoA acyltransferase: Psest_1829, Psest_2653.
  9-Carboxy-6-methyl-3,7-dioxononanoyl-CoA <=> 7-Carboxy-4-methyl-5-oxoheptanoyl-CoA. 9-Carboxy-6-methyl-3,7-dioxononanoyl-CoA + CoA <=> 7-Carboxy-4-methyl-5-oxoheptanoyl-CoA + Acetyl-CoA (R13483, EC 2.3.1.16). Catalysed by acetyl-CoA acyltransferase: Psest_1829, Psest_2653.
  Guanidine <=> Carboxyguanidine. ATP + Guanidine + HCO3- <=> ADP + Orthophosphate + Carboxyguanidine (R13626, EC 6.3.4.26). Catalysed by urea/guanidine carboxylase: Psest_2351.

[Other genes on the map]
  Psest_1256: ferredoxin, 2Fe-2S type, ISC system [K04755]

[Modules complete in this genome]
  Ectoine biosynthesis, aspartate => ectoine (M00033)
  Pentose phosphate pathway, non-oxidative phase, fructose-6P => ribose-5P (M00007)
  Entner-Doudoroff pathway, glucose-6P => glyceraldehyde-3P + pyruvate (M00008)
  Assimilatory sulfate reduction, sulfate => H2S (M00176)
  Denitrification, nitrate => nitrogen (M00529)
  Assimilatory nitrate reduction, nitrate => ammonia (M00531)
  Dissimilatory nitrate reduction, nitrate => ammonia (M00530)
  Benzoate degradation, benzoate => catechol / methylbenzoate => methylcatechol (M00551)
  Catechol ortho-cleavage, catechol => 3-oxoadipate (M00568)
  Phosphate acetyltransferase-acetate kinase pathway, acetyl-CoA => acetate (M00579)
  Methylcitrate cycle (M00982)

[Related pathways]
  Glycolysis / Gluconeogenesis; Citrate cycle (TCA cycle); Pentose phosphate pathway; Fructose and mannose metabolism; Ascorbate and aldarate metabolism; Purine metabolism; Glycine, serine and threonine metabolism; Lysine biosynthesis; Lysine degradation; Tyrosine metabolism; Phenylalanine metabolism; Chlorocyclohexane and chlorobenzene degradation; Benzoate degradation; Fluorobenzoate degradation; Phosphonate and phosphinate metabolism; Inositol phosphate metabolism; Pyruvate metabolism; Xylene degradation; Toluene degradation; Chloroalkane and chloroalkene degradation; Naphthalene degradation; Aminobenzoate degradation; Glyoxylate and dicarboxylate metabolism; Nitrotoluene degradation; Styrene degradation; Methane metabolism; Vitamin B6 metabolism; Nicotinate and nicotinamide metabolism; Atrazine degradation; Pinene, camphor and geraniol degradation; Nitrogen metabolism; Sulfur metabolism; Caprolactam degradation
